Inositol Metabolism in Klebsiella pneumoniae strain KP9723
Subsystem of iYL1228 strain model KP9723, a genome-scale metabolic model of Klebsiella pneumoniae strain KP9723. It holds 6 reactions and 7 genes.

1. Inositol 2-dehydrogenase (INS2D), EC 1.1.1.18
   Myo-Inositol + NAD+ → 2-Inosose + H+ + NADH  (cytosol)
   Genes: KPN_00507 or KPN_04675

2. 2-Inosose dehydratase (2INSD), EC 4.2.1.44
   2-Inosose → D-2,3-Diketo 4-deoxy-epi-inositol + H2O  (cytosol)
   Genes: KPN_04677

3. D-2,3-Diketo 4-deoxy-epi-inositol dehydratase (DKDID), EC 3.7.1
   D-2,3-Diketo 4-deoxy-epi-inositol + H2O → 2-Deoxy-5-keto-D-gluconic acid + H+  (cytosol)
   Genes: KPN_04671 and KPN_04674

4. 2-Deoxy-5-Keto-D-gluconate kinase (D5KGK), EC 2.7.1.92
   ATP C10H12N5O13P3 + 2-Deoxy-5-keto-D-gluconic acid → ADP C10H12N5O10P2 + 2-Deoxy-5-keto-D-gluconic acid 6-phosphate + H+  (cytosol)
   Genes: KPN_04673

5. 2-Deoxy-5-keto-D-gluconate 6-phosphate aldolase (D5KGPA), EC 4.1.2.29
   2-Deoxy-5-keto-D-gluconic acid 6-phosphate → Dihydroxyacetone phosphate + Malonate semialdehyde  (cytosol)

6. Methylmalonate-semialdehyde dehydrogenase (malonic semialdehyde) (MMSAD3), EC 1.2.1, 1.2.1.18, 1.2.1.27
   CoA + Malonate semialdehyde + NAD+ → Acetyl-CoA + CO2 + NADH  (cytosol)
   Genes: KPN_04670